16bestgem Thalassiosira pseudonana: icosapentaenoate biosynthesis V (8-desaturase, lower eukaryotes)
Organism: Thalassiosira pseudonana
4 reactions and 16 genes.

1. RXN-12997
   (2E,11Z,14Z,17Z)-icosatetraenoyl-CoA + NADH + H+ => (11Z,14Z,17Z)-icosatrienoyl-CoA + NAD+  (cytosol)
   Genes: (THAPSDRAFT_33911) or (THAPSDRAFT_9867) or (THAPSDRAFT_263997 and THAPSDRAFT_263994)

2. RXN-13441
   malonyl-CoA + α-linolenoyl-CoA + H+ => (11Z,14Z,17Z)-3-oxoicosatrienoyl-CoA + coenzyme A + CO2  (cytosol)
   Genes: (THAPSDRAFT_728) or (THAPSDRAFT_263707) or (THAPSDRAFT_3741) or (THAPS_23386) or (THAPSDRAFT_22362)

3. RXN-12994
   (11Z,14Z,17Z)-3-oxoicosatrienoyl-CoA + NAD(P)H + H+ => (3R,11Z,14Z,17Z)-3-hydroxyicosatrienoyl-CoA + NAD(P)+  (cytosol)
   Genes: (THAPSDRAFT_22650) or (THAPS_35459)

4. eicosatetraenoate delta5 desaturase
   a [glycerolipid]-(8Z,11Z,14Z,17Z)-icosatetraenoate + dioxygen + 2 a ferrocytochrome b5 + 2 H+ => a [glycerolipid]-(5Z,8Z,11Z,14Z,17Z)-icosapentaenoate + 2 H2O + 2 a ferricytochrome b5  (cytosol)
   Genes: (THAPS_23391 and THAPSDRAFT_22544) or (THAPSDRAFT_32546 and THAPSDRAFT_10501) or (THAPSDRAFT_bd1216)

Genes: THAPSDRAFT_22650, THAPS_35459, THAPSDRAFT_33911, THAPSDRAFT_9867, THAPSDRAFT_263997, THAPSDRAFT_263994, THAPSDRAFT_728, THAPSDRAFT_263707, THAPSDRAFT_3741, THAPS_23386, THAPSDRAFT_22362, THAPS_23391, THAPSDRAFT_22544, THAPSDRAFT_32546, THAPSDRAFT_10501, THAPSDRAFT_bd1216